Anaeromyxobacter_dehalogenans_2CP-C_SEED_model (yw595/SEED): Heme and Siroheme Biosynthesis
Organism: Anaeromyxobacter dehalogenans
13 reactions and 11 genes.

1. S-Adenosyl-L-methionine:uroporphyrin-III C-methyltransferase, EC 4.99.1.4
   2 H+ + Siroheme ⇌ Sirohydrochlorin + Fe2+  (cytosol)
   Genes: peg.3145

2. S-Adenosyl-L-methionine:uroporphyrin-III C-methyltransferase, EC 1.3.1.76
   NAD + Precorrin 2 ⇌ NADH + H+ + Sirohydrochlorin  (cytosol)
   Genes: peg.3145

3. Protoporphyrin ferro-lyase, EC 4.99.1.1
   Protoporphyrin + Fe2+ ⇌ Heme + 2 H+  (cytosol)
   Genes: peg.1087

4. L-glutamate-semialdehyde: NADP+, EC 1.2.1.70
   NADPH + H+ + L-Glutamyl-tRNA-Glu ⇌ NADP + L-Glutamate1-semialdehyde + tRNA-Glu  (cytosol)
   Genes: (peg.1986) or (peg.2485)

5. (S)-4-Amino-5-oxopentanoate 4,5-aminomutase, EC 5.4.3.8
   5-Aminolevulinate ⇌ L-Glutamate1-semialdehyde  (cytosol)
   Genes: peg.4329

6. 5-Aminolevulinate hydro-lyase(adding 5-aminolevulinate and, EC 4.2.1.24
   2 5-Aminolevulinate → 2 H2O + H+ + Porphobilinogen  (cytosol)
   Genes: peg.2444

7. Porphobilinogen ammonia-lyase (polymerizing), EC 4.3.1.8
   H2O + 4 Porphobilinogen → 4 NH3 + Hydroxymethylbilane  (cytosol)
   Genes: peg.2484

8. Hydroxymethylbilane hydro-lyase(cyclizing), EC 4.2.1.75
   Hydroxymethylbilane ⇌ H2O + UroporphyrinogenIII  (cytosol)
   Genes: peg.2483

9. Uroporphyrinogen-III carboxy-lyase, EC 4.1.1.37
   4 H+ + UroporphyrinogenIII ⇌ 4 CO2 + CoproporphyrinogenIII  (cytosol)
   Genes: peg.1085

10. Coproporphyrinogen:oxygen oxidoreductase(decarboxylating), EC 1.3.3.3
   O2 + 2 H+ + CoproporphyrinogenIII ⇌ 2 H2O + 2 CO2 + ProtoporphyrinogenIX  (cytosol)
   Genes: peg.2006

11. coproporphyrinogen-III:S-adenosyl-L-methionine, EC 1.3.99.22
   2 S-Adenosyl-L-methionine + CoproporphyrinogenIII ⇌ 2 CO2 + 2 L-Methionine + ProtoporphyrinogenIX + 2 5'-Deoxyadenosine  (cytosol)
   Genes: peg.1086

12. S-Adenosyl-L-methionine:uroporphyrin-III C-methyltransferase, EC 2.1.1.107
   2 S-Adenosyl-L-methionine + UroporphyrinogenIII ⇌ 2 S-Adenosyl-homocysteine + 2 H+ + Precorrin 2  (cytosol)
   Genes: peg.3145

13. Uroporphyrinogen I carboxy-lyase, EC 4.1.1.37
   4 H+ + UroporphyrinogenI ⇌ 4 CO2 + CoproporphyrinogenI  (cytosol)
   Genes: peg.1085